2702.451 (emmamglass/bacterialvaginosis_interactions): Galactose metabolism
Organism: Gardnerella vaginalis
4 reactions and 6 genes.
The model file names no subsystems; reactions are grouped by the subsystem or pathway that their identifiers have in BiGG, VMH, KEGG or MetaCyc, so a group may be only a fragment of its pathway.
The model names genes by KEGG entries, such as bbf:BBB_0459. These are probably homologs, not this organism's own genes.

1. Lactose galactohydrolase, EC 3.2.1.108
   beta-Lactose + H2O <=> beta D-Galactose + ALPHA-D-GLUCOSE  (cytosol)
   Genes: bbf:BBB_0459

2. Sucrose Alpha-Glucohydrolase, EC 3.2.1.10, 3.2.1.20, 3.2.1.26
   Sucrose + H2O <=> D-Fructose + ALPHA-D-GLUCOSE  (cytosol)
   Genes: gva:HMPREF0424_1332 or gwc:GWCH70_0704

3. 4-epimerase, EC 5.1.3.2
   UDP-glucose <=> UDP-galactose  (cytosol)
   Genes: gva:HMPREF0424_1119

4. UDP-D-galactopyranose furanomutase, EC 5.4.99.9
   UDP-galactose <=> UDP-D-galacto-1,4-furanose  (cytosol)
   Genes: gva:HMPREF0424_1179 or lacy:A4V08_23345